# Cardiolipin Biosynthesis CL(16:0/16:0/22:5(7Z,10Z,13Z,16Z,19Z)/20:3(11Z,14Z,17Z)) (SMP0663981)

Organism: Rattus norvegicus
Category: Metabolite Pathway / Metabolic
Propagated by homology from SMP0223466

## Summary
Cardiolipin (CL) is an important component of the inner mitochondrial membrane where it constitutes about 20% of the total lipid composition. It is essential for the optimal function of numerous enzymes that are involved in mitochondrial energy metabolism (Wikipedia). Cardiolipin biosynthesis occurs mainly in the mitochondria, but there also exists an alternative synthesis route for CDP-diacylglycerol that takes place in the endoplasmic reticulum. This second route may supplement this pathway. All membrane-localized enzymes are coloured dark green in the image. First, dihydroxyacetone phosphate (or glycerone phosphate) from glycolysis is used by the cytosolic enzyme glycerol-3-phosphate dehydrogenase [NAD(+)] to synthesize sn-glycerol 3-phosphate. Second, the mitochondrial outer membrane enzyme glycerol-3-phosphate acyltransferase esterifies an acyl-group to the sn-1 position of sn-glycerol 3-phosphate to form 1-acyl-sn-glycerol 3-phosphate (lysophosphatidic acid or LPA). Third, the enzyme 1-acyl-sn-glycerol-3-phosphate acyltransferase converts LPA into phosphatidic acid (PA or 1,2-diacyl-sn-glycerol 3-phosphate) by esterifying an acyl-group to the sn-2 position of the glycerol backbone. PA is then transferred to the inner mitochondrial membrane to continue cardiolipin synthesis. Fourth, magnesium-dependent phosphatidate cytidylyltransferase catalyzes the conversion of PA into CDP-diacylglycerol. Fifth, CDP-diacylglycerol--glycerol-3-phosphate 3-phosphatidyltransferase synthesizes phosphatidylglycerophosphate (PGP). Sixth, phosphatidylglycerophosphatase and protein-tyrosine phosphatase dephosphorylates PGP to form phosphatidylglycerol (PG). Last, cardiolipin synthase catalyzes the synthesis of cardiolipin by transferring a phosphatidyl group from a second CDP-diacylglycerol to PG. It requires a divalent metal cation cofactor.

## References
PMID 15057822, PMID 22673903, PMID 15489334, PMID 15632090